Organism: Homo sapiens
Category: Metabolite Pathway / Metabolic

Summary:
A triglyceride (TG, triacylglycerol, TAG, or triacylglyceride) is an ester derived from glycerol and three fatty acids. Triglycerides are the main constituents of body fat in humans and other animals, as well as vegetable fat. They are also present in the blood to enable the bidirectional transference of adipose fat and blood glucose from the liver, and are a major component of human skin oils. (Wikipedia) De novo biosynthesis of triglycerides is also known as the phosphatidic acid pathway, and it is mainly associated with the liver and adipose tissue. All membrane-localized enzymes are coloured dark green in the image. First, dihydroxyacetone phosphate (or glycerone phosphate) from glycolysis is used by the cytosolic enzyme glycerol-3-phosphate dehydrogenase [NAD(+)] to synthesize sn-glycerol 3-phosphate. Second, the mitochondrial outer membrane enzyme glycerol-3-phosphate acyltransferase esterifies an acyl-group to the sn-1 position of sn-glycerol 3-phosphate to form 1-acyl-sn-glycerol 3-phosphate (lysophosphatidic acid or LPA). The next three steps are localized to the endoplasmic reticulum membrane. The enzyme 1-acyl-sn-glycerol-3-phosphate acyltransferase converts LPA into phosphatidic acid (1,2-diacyl-sn-glycerol 3-phosphate) by esterifying an acyl-group to the sn-2 position of the glycerol backbone. Next, magnesium-dependent phosphatidate phosphatase catalyzes the conversion of phosphatidic acid into diacylglycerol. Last, the enzyme diacylglycerol O-acyltransferase synthesizes triacylglycerol from diacylglycerol and a fatty acyl-CoA.

Reactions and transport:
1. NADH + Dihydroxyacetone phosphate + Hydrogen Ion => NAD + Glycerol 3-phosphate; enzyme: Glycerol-3-phosphate dehydrogenase [NAD(+)], cytoplasmic (GPD1)
2. gamma-Linolenoyl-CoA + Glycerol 3-phosphate => Coenzyme A + LPA(18:3(6Z,9Z,12Z)/0:0); enzyme: Glycerol-3-phosphate acyltransferase 1, mitochondrial (GPAM)
3. Stearoyl-CoA + LPA(18:3(6Z,9Z,12Z)/0:0) => Coenzyme A + PA(18:3(6Z,9Z,12Z)/18:0); enzyme: 1-acyl-sn-glycerol-3-phosphate acyltransferase alpha (AGPAT1)
4. PA(18:3(6Z,9Z,12Z)/18:0) + Water => DG(18:3(6Z,9Z,12Z)/18:0/0:0) + Phosphate; enzyme: Phosphatidate phosphatase LPIN1 (LPIN1)
5. Clupanodonoyl-CoA + DG(18:3(6Z,9Z,12Z)/18:0/0:0) => Coenzyme A + TG(18:3(6Z,9Z,12Z)/18:0/22:5(7Z,10Z,13Z,16Z,19Z)); enzyme: Diacylglycerol O-acyltransferase 1 (DGAT1)

Linked pathways:
Glycolysis via Dihydroxyacetone phosphate

Proteins:
Glycerol-3-phosphate acyltransferase 1, mitochondrial (GPAM, Q9HCL2); Glycerol-3-phosphate dehydrogenase [NAD(+)], cytoplasmic (GPD1, P21695); 1-acyl-sn-glycerol-3-phosphate acyltransferase alpha (AGPAT1, Q99943); Diacylglycerol O-acyltransferase 1 (DGAT1, O75907); Phosphatidate phosphatase LPIN1 (LPIN1, Q14693)

Metabolites:
Clupanodonoyl-CoA; Coenzyme A; DG(18:3(6Z,9Z,12Z)/18:0/0:0); Dihydroxyacetone phosphate; Glycerol 3-phosphate; Hydrogen Ion; LPA(18:3(6Z,9Z,12Z)/0:0); NAD; NADH; PA(18:3(6Z,9Z,12Z)/18:0); Phosphate; Stearoyl-CoA; TG(18:3(6Z,9Z,12Z)/18:0/22:5(7Z,10Z,13Z,16Z,19Z)); Water; gamma-Linolenoyl-CoA

References:
PMID 18238778, PMID 21873652, PMID 16214399, PMID 8944226, PMID 24549054, PMID 7772607, PMID 14702039, PMID 17974005

Pathway: De Novo Triacylglycerol Biosynthesis TG(18:3(6Z,9Z,12Z)/18:0/22:5(7Z,10Z,13Z,16Z,19Z)) (SMP0024466, PW025341)